A KEGG organism pathway
Organism: Kitasatospora sp. NA04385 (Prokaryotes > Bacteria > Actinomycetota > Kitasatospora)
The steps and any description are KEGG's general ones. This genome's genes are matched to them by orthology.
Only part of this genome's gene assignments is listed here.

[Genes]
- secA (HUT16_12515): preprotein translocase subunit SecA [K03070; EC 7.4.2.8]
- secD (HUT16_05875): preprotein translocase subunit SecD [K03072]
- secE (HUT16_13955): preprotein translocase subunit SecE [K03073]
- secF (HUT16_05870): preprotein translocase subunit SecF [K03074]
- secG (HUT16_25830): preprotein translocase subunit SecG [K03075]
- secY (HUT16_13715): preprotein translocase subunit SecY [K03076]
- ffh (HUT16_24175): signal recognition particle protein [K03106; EC 3.6.5.4]
- ftsY (HUT16_24145): signal recognition particle-docking protein FtsY [K03110]
- tatA (HUT16_15230): Sec-independent protein translocase subunit TatA [K03116]
- tatC (HUT16_31485): sec-independent protein translocase protein TatC [K03118]
- yajC (HUT16_05880): preprotein translocase subunit YajC [K03210]
- yidC (HUT16_12010): membrane protein insertase YidC [K03217]
- yidC (HUT16_18350): membrane protein insertase YidC [K03217]

Name of this pathway: Bacterial secretion system - Kitasatospora sp. NA04385
KEGG pathway kis03070
Class: Environmental Information Processing > Membrane transport
